One subsystem of C_beijerinckii_791 (DriesClose/Validation-PaRMMoSaHN), a genome-scale metabolic model of an organism or community that the file does not name: 6 reactions and 4 genes.

1. (S)-3-hydroxy-3-methylglutaryl-CoA acetoacetate-lyase (acetyl-CoA-forming), EC 4.1.3.4
   HMG-CoA => Acetyl-CoA + Acetoacetate  (cytosol)
   KEGG R01360; MetaNetX MNXR106950

2. Acetyl-CoA:acetyl-CoA C-acetyltransferase, EC 2.3.1.16, 2.3.1.9
   2 Acetyl-CoA <=> CoA + Acetoacetyl-CoA  (cytosol)
   Genes: HFBJIN_02335 or HFBJIN_18645
   KEGG R00238; MetaNetX MNXR95194

3. butanoyl-CoA:acetyl-CoA C-butanoyltransferase, EC 2.3.1.9, 2.3.1.16
   Acetyl-CoA + Butyryl-CoA <=> CoA + 3-Oxohexanoyl-CoA  (cytosol)
   Genes: HFBJIN_02335 or HFBJIN_18645
   KEGG R01177; MetaNetX MNXR95196

4. (R)-3-Hydroxybutanoate:NAD+ oxidoreductase, EC 1.1.1.30
   NAD + (R)-3-Hydroxybutanoate <=> H+ + NADH + Acetoacetate  (cytosol)
   Genes: HFBJIN_05825
   KEGG R01361; MetaNetX MNXR96232

5. Acetoacetate carboxy-lyase (acetone-forming), EC 4.1.1.4
   H+ + Acetoacetate => CO2 + Acetone  (cytosol)
   Genes: HFBJIN_19630
   KEGG R01366; MetaNetX MNXR95442

6. 3-hydroxy-3-(4-methylpent-3-en-1-yl)glutaryl-CoA acetate-lyase (7-methyl-3-oxooct-6-enoyl-CoA-forming), EC 4.1.3.4
   3-Hydroxy-3-(4-methylpent-3-en-1-yl)glutaryl-CoA <=> Acetate + 7-Methyl-3-oxo-6-octenoyl-CoA  (cytosol)
   KEGG R08090; MetaNetX MNXR111669

Genes: HFBJIN_02335, HFBJIN_18645, HFBJIN_05825, HFBJIN_19630

Subsystem: ketogenesis